A KEGG organism pathway
Organism: Burkholderia mallei 2000031063 (Prokaryotes > Bacteria > Betaproteobacteria > Burkholderia) (part 2 of 2)
Projected from a reference pathway through KEGG orthologs, so not all of it need apply to this organism.

Reaction sequence 15
(11) Cobalt-precorrin 7 => Cobalt-precorrin 8. Cobalt-precorrin 7 + S-Adenosyl-L-methionine <=> Cobalt-precorrin 8 + S-Adenosyl-L-homocysteine (R07775, EC 2.1.1.289). Catalysed by precorrin-6B C5,15-methyltransferase / cobalt-precorrin-6B C5,C15-methyltransferase: DM57_63.
(12) Cobalt-precorrin 8 <=> Cobyrinate (R05814, EC 5.4.99.60). Catalysed by precorrin-8X/cobalt-precorrin-8 methylmutase: DM57_61.
(13) Cobyrinate => Cob(II)yrinate a,c diamide. Cobyrinate + 2 L-Glutamine + 2 ATP + 2 H2O <=> Cob(II)yrinate a,c diamide + 2 L-Glutamate + 2 ADP + 2 Orthophosphate (R05815, EC 6.3.5.11). Catalysed by cobyrinic acid a,c-diamide synthase: DM57_48.

Reaction sequence 16 (genes listed for only part of it)
(1) Uroporphyrinogen III => Precorrin 2. Reaction R03194 (DM57_11260, DM57_2671, DM57_2727), as in step 1 of reaction sequence 15.
(2) Precorrin 2 => Precorrin 3A. S-Adenosyl-L-methionine + Precorrin 2 <=> S-Adenosyl-L-homocysteine + Precorrin 3A + H+ (R03948, EC 2.1.1.130). Catalysed by precorrin-2/cobalt-factor-2 C20-methyltransferase: DM57_60.
(3) Precorrin 3A => Precorrin 3B. Precorrin 3A + Oxygen + NADH + H+ <=> Precorrin 3B + NAD+ + H2O (R05217, EC 1.14.13.83). Catalysed by precorrin-3B synthase: DM57_62.
(4) Precorrin 3B => Precorrin 4. S-Adenosyl-L-methionine + Precorrin 3B <=> S-Adenosyl-L-homocysteine + Precorrin 4 (R05180, EC 2.1.1.131). Catalysed by cobalt-precorrin 5A hydrolase / cobalt-factor III methyltransferase / precorrin-3B C17-methyltransferase: DM57_59.
(5) Precorrin 4 => Precorrin 5. S-Adenosyl-L-methionine + Precorrin 4 <=> S-Adenosyl-L-homocysteine + Precorrin 5 (R05181, EC 2.1.1.133). Catalysed by precorrin-4/cobalt-precorrin-4 C11-methyltransferase: DM57_66.
(6) Precorrin 5 => Precorrin 6X. Reaction R05219. No gene is listed for this step.
(7) Precorrin 6X => Precorrin 6Y. Precorrin 6Y + NADP+ <=> Precorrin 6X + NADPH + H+ (R05150, EC 1.3.1.54). Catalysed by precorrin-6A/cobalt-precorrin-6A reductase: DM57_65.
(8) Precorrin 6Y => Precorrin 8X. 2 S-Adenosyl-L-methionine + Precorrin 6Y <=> 2 S-Adenosyl-L-homocysteine + Precorrin 8X + CO2 (R05149, EC 2.1.1.132). Catalysed by precorrin-6B C5,15-methyltransferase / cobalt-precorrin-6B C5,C15-methyltransferase: DM57_63.
(9) Precorrin 8X <=> Hydrogenobyrinate (R05177, EC 5.4.99.61). Catalysed by precorrin-8X/cobalt-precorrin-8 methylmutase: DM57_61.
(10) Hydrogenobyrinate => Hydrogenobyrinate a,c diamide. Hydrogenobyrinate + 2 L-Glutamine + 2 ATP + 2 H2O <=> Hydrogenobyrinate a,c diamide + 2 Orthophosphate + 2 L-Glutamate + 2 ADP (R05224, EC 6.3.5.9). Catalysed by cobyrinic acid a,c-diamide synthase: DM57_48.
(11) Hydrogenobyrinate a,c diamide => Cob(II)yrinate a,c diamide. Hydrogenobyrinate a,c diamide + Cobalt ion + ATP + H2O <=> Cob(II)yrinate a,c diamide + Orthophosphate + ADP + H+ (R05227, EC 6.6.1.2). Catalysed by cobaltochelatase CobN: DM57_53.

Reaction sequence 17 (genes listed for only part of it)
(1) Malonyl-[acyl-carrier protein] => Malonyl-[acp] methyl ester. S-Adenosyl-L-methionine + Malonyl-[acyl-carrier protein] <=> S-Adenosyl-L-homocysteine + Malonyl-[acp] methyl ester (R09543, EC 2.1.1.197). Catalysed by malonyl-CoA O-methyltransferase: DM57_1855.
(2) Malonyl-[acp] methyl ester => 3-Ketoglutaryl-[acp] methyl ester. Malonyl-[acp] methyl ester + Malonyl-[acyl-carrier protein] <=> 3-Ketoglutaryl-[acp] methyl ester + CO2 + Acyl-carrier protein (R10115, EC 2.3.1.179). Catalysed by 3-oxoacyl-[acyl-carrier-protein] synthase II: DM57_2553.
(3) 3-Ketoglutaryl-[acp] methyl ester => 3-Hydroxyglutaryl-[acp] methyl ester. 3-Ketoglutaryl-[acp] methyl ester + NADPH + H+ <=> 3-Hydroxyglutaryl-[acp] methyl ester + NADP+ (R10116, EC 1.1.1.100). Catalysed by 3-oxoacyl-[acyl-carrier protein] reductase: DM57_10220, DM57_11200, fabG (DM57_2551), fabG (DM57_2730), DM57_685.
(4) 3-Hydroxyglutaryl-[acp] methyl ester => Enoylglutaryl-[acp] methyl ester. 3-Hydroxyglutaryl-[acp] methyl ester <=> Enoylglutaryl-[acp] methyl ester + H2O (R10117, EC 4.2.1.59). Catalysed by 3-hydroxyacyl-[acyl-carrier-protein] dehydratase: fabZ (DM57_371).
(5) Enoylglutaryl-[acp] methyl ester => Glutaryl-[acp] methyl ester. Enoylglutaryl-[acp] methyl ester + NADPH + H+ <=> Glutaryl-[acp] methyl ester + NADP+ (R10118, EC 1.3.1.10). Catalysed by enoyl-[acyl-carrier protein] reductase I: DM57_10030, DM57_431.
(6) Glutaryl-[acp] methyl ester => 3-Ketopimeloyl-[acp] methyl ester. Glutaryl-[acp] methyl ester + Malonyl-[acyl-carrier protein] <=> 3-Ketopimeloyl-[acp] methyl ester + CO2 + Acyl-carrier protein (R10119, EC 2.3.1.179). Catalysed by 3-oxoacyl-[acyl-carrier-protein] synthase II: DM57_2553.
(7) 3-Ketopimeloyl-[acp] methyl ester => 3-Hydroxypimeloyl-[acp] methyl ester. 3-Ketopimeloyl-[acp] methyl ester + NADPH + H+ <=> 3-Hydroxypimeloyl-[acp] methyl ester + NADP+ (R10120, EC 1.1.1.100). Catalysed by 3-oxoacyl-[acyl-carrier protein] reductase: DM57_10220, DM57_11200, fabG, DM57_685.
(8) 3-Hydroxypimeloyl-[acp] methyl ester => Enoylpimeloyl-[acp] methyl ester. 3-Hydroxypimeloyl-[acp] methyl ester <=> Enoylpimeloyl-[acp] methyl ester + H2O (R10121, EC 4.2.1.59). Catalysed by 3-hydroxyacyl-[acyl-carrier-protein] dehydratase: fabZ.
(9) Enoylpimeloyl-[acp] methyl ester => Pimeloyl-[acyl-carrier protein] methyl ester. Enoylpimeloyl-[acp] methyl ester + NADPH + H+ <=> Pimeloyl-[acyl-carrier protein] methyl ester + NADP+ (R10122, EC 1.3.1.10). Catalysed by enoyl-[acyl-carrier protein] reductase I: DM57_10030, DM57_431.
(10) Pimeloyl-[acyl-carrier protein] methyl ester => Pimeloyl-[acyl-carrier protein]. Reaction R09725. No gene is listed for this step.

Reaction sequence 18 (genes listed for only part of it)
(1) GTP => 2,5-Diamino-6-(5-phospho-D-ribosylamino)pyrimidin-4(3H)-one. GTP + 4 H2O <=> Formate + 2,5-Diamino-6-(5-phospho-D-ribosylamino)pyrimidin-4(3H)-one + 2 Orthophosphate (R00425, EC 3.5.4.25). Catalysed by GTP cyclohydrolase II: DM57_10310, DM57_11450; 3,4-dihydroxy 2-butanone 4-phosphate synthase / GTP cyclohydrolase II: DM57_927.
(2) 2,5-Diamino-6-(5-phospho-D-ribosylamino)pyrimidin-4(3H)-one => 5-Amino-6-(5'-phosphoribosylamino)uracil. 2,5-Diamino-6-(5-phospho-D-ribosylamino)pyrimidin-4(3H)-one + H2O <=> 5-Amino-6-(5'-phosphoribosylamino)uracil + Ammonia (R03459, EC 3.5.4.26). Catalysed by diaminohydroxyphosphoribosylaminopyrimidine deaminase / 5-amino-6-(5-phosphoribosylamino)uracil reductase: DM57_925.
(3) 5-Amino-6-(5'-phosphoribosylamino)uracil => 5-Amino-6-(5'-phospho-D-ribitylamino)uracil. 5-Amino-6-(5'-phospho-D-ribitylamino)uracil + NADP+ <=> 5-Amino-6-(5'-phosphoribosylamino)uracil + NADPH + H+ (R03458, EC 1.1.1.193). Catalysed by diaminohydroxyphosphoribosylaminopyrimidine deaminase / 5-amino-6-(5-phosphoribosylamino)uracil reductase: DM57_925.
(4) 5-Amino-6-(5'-phospho-D-ribitylamino)uracil => 5-Amino-6-(1-D-ribitylamino)uracil. Reaction R07280. No gene is listed for this step.
(5) New starting compound: D-Ribulose 5-phosphate => L-3,4-Dihydroxybutan-2-one 4-phosphate. D-Ribulose 5-phosphate <=> L-3,4-Dihydroxybutan-2-one 4-phosphate + Formate (R07281, EC 4.1.99.12). Catalysed by 3,4-dihydroxy 2-butanone 4-phosphate synthase: DM57_2263; 3,4-dihydroxy 2-butanone 4-phosphate synthase / GTP cyclohydrolase II: DM57_927.
(6) 5-Amino-6-(1-D-ribitylamino)uracil + L-3,4-Dihydroxybutan-2-one 4-phosphate => 6,7-Dimethyl-8-(D-ribityl)lumazine. 5-Amino-6-(1-D-ribitylamino)uracil + L-3,4-Dihydroxybutan-2-one 4-phosphate <=> 6,7-Dimethyl-8-(D-ribityl)lumazine + 2 H2O + Orthophosphate (R04457, EC 2.5.1.78). Catalysed by 6,7-dimethyl-8-ribityllumazine synthase: DM57_928.
(7) 6,7-Dimethyl-8-(D-ribityl)lumazine => Riboflavin. 2 6,7-Dimethyl-8-(D-ribityl)lumazine <=> Riboflavin + 5-Amino-6-(1-D-ribitylamino)uracil (R00066, EC 2.5.1.9). Catalysed by riboflavin synthase: DM57_926.
(8) Riboflavin => FMN. ATP + Riboflavin <=> ADP + FMN (R00549, EC 2.7.1.26). Catalysed by riboflavin kinase / FMN adenylyltransferase: DM57_1018.
(9) FMN => FAD. ATP + FMN <=> Diphosphate + FAD (R00161, EC 2.7.7.2). Catalysed by riboflavin kinase / FMN adenylyltransferase: DM57_1018.

Reaction sequence 19 (genes listed for only part of it)
(1) L-Glutamyl-tRNA(Glu) => (S)-4-Amino-5-oxopentanoate. Reaction R04109 (DM57_12995), as in step 2 of reaction sequence 1.
(2) (S)-4-Amino-5-oxopentanoate => 5-Aminolevulinate. Reaction R02272 (DM57_06240, DM57_924), as in step 3 of reaction sequence 1.
(3) 5-Aminolevulinate => Porphobilinogen. Reaction R00036 (DM57_1371), as in step 4 of reaction sequence 1.
(4) Porphobilinogen => Hydroxymethylbilane. Reaction R00084 (DM57_2726), as in step 5 of reaction sequence 1.
(5) Hydroxymethylbilane => Uroporphyrinogen III. Reaction R03165 (DM57_2727), as in step 6 of reaction sequence 1.
(6) Uroporphyrinogen III => Coproporphyrinogen III. Reaction R03197 (DM57_1693), as in step 7 of reaction sequence 1.
(7) Coproporphyrinogen III => Coproporphyrin III. Coproporphyrinogen III + 3 Oxygen <=> Coproporphyrin III + 3 Hydrogen peroxide (R04178, EC 1.3.3.15). Catalysed by protoporphyrinogen/coproporphyrinogen III oxidase: DM57_09325.
(8) Coproporphyrin III => Fe-coproporphyrin III. Fe-coproporphyrin III + 2 H+ <=> Coproporphyrin III + Fe2+ (R11329, EC 4.99.1.9). Catalysed by protoporphyrin/coproporphyrin ferrochelatase: DM57_1107.
(9) Fe-coproporphyrin III => Heme. Reaction R11522. No gene is listed for this step.

Reaction sequence 20 (genes listed for only part of it)
(1) L-Tryptophan => L-Formylkynurenine. L-Tryptophan + Oxygen <=> L-Formylkynurenine (R00678, EC 1.13.11.11). Catalysed by tryptophan 2,3-dioxygenase: DM57_2377.
(2) L-Formylkynurenine => L-Kynurenine. L-Formylkynurenine + H2O <=> Formate + L-Kynurenine (R01959, EC 3.5.1.9). Catalysed by arylformamidase: DM57_2379.
(3) L-Kynurenine => 3-Hydroxy-L-kynurenine. Reaction R01960. No gene is listed for this step.
(4) 3-Hydroxy-L-kynurenine => 3-Hydroxyanthranilate. 3-Hydroxy-L-kynurenine + H2O <=> 3-Hydroxyanthranilate + L-Alanine (R02668, EC 3.7.1.3). Catalysed by kynureninase: DM57_2378.
(5) 3-Hydroxyanthranilate => 2-Amino-3-carboxymuconate semialdehyde. Reaction R02665. No gene is listed for this step.
(6) 2-Amino-3-carboxymuconate semialdehyde => Quinolinate. Quinolinate + H2O <=> 2-Amino-3-carboxymuconate semialdehyde (R04293). Non-enzymatic.
(7) Quinolinate => Nicotinate D-ribonucleotide. Reaction R03348 (DM57_1012), as in step 3 of reaction sequence 5.
(8) Nicotinate D-ribonucleotide => Deamino-NAD+. Reaction R03005 (DM57_15730), as in step 4 of reaction sequence 5.
(9) Deamino-NAD+ => NAD+. Reaction R00189 (DM57_11790), as in step 5 of reaction sequence 5. Alternatively: Reaction R00257 (DM57_2735), as in step 5 of reaction sequence 5.

Reaction sequence 21
(1) L-Glutamine => Carbamoyl phosphate. 2 ATP + L-Glutamine + HCO3- + H2O <=> 2 ADP + Orthophosphate + L-Glutamate + Carbamoyl phosphate (R00575, EC 6.3.5.5). Catalysed by carbamoyl-phosphate synthase large subunit: carB (DM57_2840); carbamoyl-phosphate synthase small subunit: DM57_2838.
(2) Carbamoyl phosphate => N-Carbamoyl-L-aspartate. Carbamoyl phosphate + L-Aspartate <=> Orthophosphate + N-Carbamoyl-L-aspartate (R01397, EC 2.1.3.2). Catalysed by aspartate carbamoyltransferase catalytic subunit: pyrB (DM57_794).
(3) N-Carbamoyl-L-aspartate => (S)-Dihydroorotate. (S)-Dihydroorotate + H2O <=> N-Carbamoyl-L-aspartate (R01993, EC 3.5.2.3). Catalysed by dihydroorotase: DM57_1198, DM57_793.
(4) (S)-Dihydroorotate => Orotate. (S)-Dihydroorotate + Quinone <=> Orotate + Hydroquinone (R01868, EC 1.3.5.2). Catalysed by dihydroorotate dehydrogenase: DM57_3151.
(5) Orotate + 5-Phospho-alpha-D-ribose 1-diphosphate => Orotidine 5'-phosphate. Orotidine 5'-phosphate + Diphosphate <=> Orotate + 5-Phospho-alpha-D-ribose 1-diphosphate (R01870, EC 2.4.2.10). Catalysed by orotate phosphoribosyltransferase: DM57_1357.
(6) Orotidine 5'-phosphate => UMP. Orotidine 5'-phosphate <=> UMP + CO2 (R00965, EC 4.1.1.23). Catalysed by orotidine-5'-phosphate decarboxylase: pyrF (DM57_1251).

Reaction sequence 22 (genes listed for only part of it)
(1) Sulfur-carrier protein => Adenylyl-[sulfur-carrier protein]. Reaction R07459. No gene is listed for this step.
(2) Adenylyl-[sulfur-carrier protein] => Thiocarboxy-[sulfur-carrier protein]. Reaction R07461. No gene is listed for this step.
(3) New starting compound: Glycine => Iminoglycine. Glycine + Oxygen <=> Iminoglycine + Hydrogen peroxide (R07463, EC 1.4.3.19). Catalysed by glycine oxidase: DM57_1451.
(4) 1-Deoxy-D-xylulose 5-phosphate + Iminoglycine + Thiocarboxy-[sulfur-carrier protein] => 2-[(2R,5Z)-2-Carboxy-4-methylthiazol-5(2H)-ylidene]ethyl phosphate. 1-Deoxy-D-xylulose 5-phosphate + Iminoglycine + Thiocarboxy-[sulfur-carrier protein] <=> 2-[(2R,5Z)-2-Carboxy-4-methylthiazol-5(2H)-ylidene]ethyl phosphate + Sulfur-carrier protein + 2 H2O (R10247, EC 2.8.1.10). Catalysed by thiazole synthase: DM57_1453.
(5) 2-[(2R,5Z)-2-Carboxy-4-methylthiazol-5(2H)-ylidene]ethyl phosphate => 2-(2-Carboxy-4-methylthiazol-5-yl)ethyl phosphate. Reaction R09977. No gene is listed for this step.
(6) New starting compound: Aminoimidazole ribotide => 4-Amino-2-methyl-5-(phosphooxymethyl)pyrimidine. Aminoimidazole ribotide + S-Adenosyl-L-methionine <=> 4-Amino-2-methyl-5-(phosphooxymethyl)pyrimidine + 5'-Deoxyadenosine + L-Methionine + Formate + CO (R03472, EC 4.1.99.17). Catalysed by phosphomethylpyrimidine synthase: DM57_2767.
(7) 4-Amino-2-methyl-5-(phosphooxymethyl)pyrimidine => 4-Amino-5-hydroxymethyl-2-methylpyrimidine diphosphate. ATP + 4-Amino-2-methyl-5-(phosphooxymethyl)pyrimidine <=> ADP + 4-Amino-5-hydroxymethyl-2-methylpyrimidine diphosphate (R04509, EC 2.7.4.7). Catalysed by hydroxymethylpyrimidine/phosphomethylpyrimidine kinase: DM57_403, DM57_800.
(8) 4-Amino-5-hydroxymethyl-2-methylpyrimidine diphosphate + 2-(2-Carboxy-4-methylthiazol-5-yl)ethyl phosphate => Thiamin monophosphate. 4-Amino-5-hydroxymethyl-2-methylpyrimidine diphosphate + 2-(2-Carboxy-4-methylthiazol-5-yl)ethyl phosphate <=> Thiamin monophosphate + Diphosphate + CO2 (R10712, EC 2.5.1.3). Catalysed by thiamine-phosphate pyrophosphorylase: DM57_15490.
(9) Thiamin monophosphate => Thiamin diphosphate. ATP + Thiamin monophosphate <=> ADP + Thiamin diphosphate (R00617, EC 2.7.4.16). Catalysed by thiamine-monophosphate kinase: DM57_1248.

Reaction sequence 23 (genes listed for only part of it)
(1) D-Erythrose 4-phosphate <=> 4-Phospho-D-erythronate. Reaction R01825. No gene is listed for this step.
(2) 4-Phospho-D-erythronate <=> 2-Oxo-3-hydroxy-4-phosphobutanoate. Reaction R04210. No gene is listed for this step.
(3) 2-Oxo-3-hydroxy-4-phosphobutanoate <=> O-Phospho-4-hydroxy-L-threonine. O-Phospho-4-hydroxy-L-threonine + 2-Oxoglutarate <=> 2-Oxo-3-hydroxy-4-phosphobutanoate + L-Glutamate (R05085, EC 2.6.1.52). Catalysed by phosphoserine aminotransferase: DM57_2459, DM57_445.
(4) O-Phospho-4-hydroxy-L-threonine => 2-Amino-3-oxo-4-phosphonooxybutyrate. O-Phospho-4-hydroxy-L-threonine + NAD+ <=> 2-Amino-3-oxo-4-phosphonooxybutyrate + NADH + H+ (R05681, EC 1.1.1.262). Catalysed by 4-hydroxythreonine-4-phosphate dehydrogenase: pdxA (DM57_2245).
(5) 2-Amino-3-oxo-4-phosphonooxybutyrate => 3-Amino-2-oxopropyl phosphate. 2-Amino-3-oxo-4-phosphonooxybutyrate <=> 3-Amino-2-oxopropyl phosphate + CO2 (R07406, EC 1.1.1.262). Catalysed by 4-hydroxythreonine-4-phosphate dehydrogenase: pdxA.
(6) 3-Amino-2-oxopropyl phosphate => Pyridoxine phosphate. 3-Amino-2-oxopropyl phosphate + 1-Deoxy-D-xylulose 5-phosphate <=> Pyridoxine phosphate + Orthophosphate + 2 H2O (R05838, EC 2.6.99.2). Catalysed by pyridoxine 5-phosphate synthase: DM57_2565.
(7) Pyridoxine phosphate => Pyridoxal phosphate. Pyridoxine phosphate + Oxygen <=> Hydrogen peroxide + Pyridoxal phosphate (R00278, EC 1.4.3.5). Catalysed by pyridoxamine 5'-phosphate oxidase: DM57_2385.

Reaction sequence 24 (genes listed for only part of it)
(1) Tetrahydrofolate => 5,10-Methylenetetrahydrofolate. 5,10-Methylenetetrahydrofolate + Glycine + H2O <=> Tetrahydrofolate + L-Serine (R00945, EC 2.1.2.1). Catalysed by glycine hydroxymethyltransferase: glyA (DM57_13160), glyA (DM57_863).
(2) 5,10-Methylenetetrahydrofolate <=> 5,10-Methenyltetrahydrofolate. 5,10-Methylenetetrahydrofolate + NADP+ <=> 5,10-Methenyltetrahydrofolate + NADPH (R01220, EC 1.5.1.5). Catalysed by methylenetetrahydrofolate dehydrogenase (NADP+) / methenyltetrahydrofolate cyclohydrolase: DM57_538.
(3) 5,10-Methenyltetrahydrofolate <=> 10-Formyltetrahydrofolate. 5,10-Methenyltetrahydrofolate + H2O <=> 10-Formyltetrahydrofolate + H+ (R01655, EC 3.5.4.9). Catalysed by methylenetetrahydrofolate dehydrogenase (NADP+) / methenyltetrahydrofolate cyclohydrolase: DM57_538.
(4) 10-Formyltetrahydrofolate => Tetrahydrofolate. Reaction R00943. No gene is listed for this step.

Further reactions
* Demethylmenaquinol => Menaquinol. Demethylmenaquinol + S-Adenosyl-L-methionine <=> Menaquinol + S-Adenosyl-L-homocysteine (R09736, EC 2.1.1.163). Catalysed by demethylmenaquinone methyltransferase / 2-methoxy-6-polyprenyl-1,4-benzoquinol methylase: DM57_2222.
* D-Glucose 1-phosphate => UDP-glucose. UTP + D-Glucose 1-phosphate <=> Diphosphate + UDP-glucose (R00289, EC 2.7.7.9). Catalysed by UTP--glucose-1-phosphate uridylyltransferase: DM57_07470, DM57_2982.
* UDP-glucose => UDP-glucuronate. UDP-glucose + H2O + 2 NAD+ <=> UDP-glucuronate + 2 NADH + 2 H+ (R00286, EC 1.1.1.22). Catalysed by UDPglucose 6-dehydrogenase: DM57_2450.
* L-Gulonate => L-Gulono-1,4-lactone. L-Gulono-1,4-lactone + H2O <=> L-Gulonate (R02933, EC 3.1.1.17). Catalysed by gluconolactonase: DM57_05190.
* Thiamin monophosphate => Thiamine. Thiamin monophosphate + H2O <=> Thiamine + Orthophosphate (R02135, EC 3.1.3.1). Catalysed by alkaline phosphatase: DM57_2125, DM57_2126.
* 3-Aminopropanal => beta-Alanine. 3-Aminopropanal + NAD+ + H2O <=> beta-Alanine + NADH + H+ (R00904, EC 1.2.1.3). Catalysed by aldehyde dehydrogenase (NAD+): DM57_2731, DM57_3101.
* 8-Amino-7-(carboxyamino)nonanoate => Dethiobiotin. 8-Amino-7-(carboxyamino)nonanoate + ATP <=> Dethiobiotin + ADP + Orthophosphate (R12934, EC 6.3.3.3). Catalysed by dethiobiotin synthetase: DM57_2121.
* Chorismate => 4-Amino-4-deoxychorismate. Chorismate + L-Glutamine <=> 4-Amino-4-deoxychorismate + L-Glutamate (R01716, EC 2.6.1.85). Catalysed by para-aminobenzoate synthetase / 4-amino-4-deoxychorismate lyase: DM57_1101.
* 4-Amino-4-deoxychorismate => 4-Aminobenzoate. 4-Amino-4-deoxychorismate <=> 4-Aminobenzoate + Pyruvate (R05553, EC 4.1.3.38). Catalysed by para-aminobenzoate synthetase / 4-amino-4-deoxychorismate lyase: DM57_1101.
* Phylloquinone => Phylloquinol. Phylloquinone + NADH + H+ <=> Phylloquinol + NAD+ (R03816, EC 1.6.5.2). Catalysed by NAD(P)H dehydrogenase (quinone): DM57_06570; NAD(P)H dehydrogenase (quinone): DM57_1359, DM57_2997.
* Heme => Heme O. Heme + H2O + trans,trans-Farnesyl diphosphate <=> Heme O + Diphosphate (R07411, EC 2.5.1.141). Catalysed by heme o synthase: DM57_1844.
* Heme O => Heme A. Heme O + H2O + 2 Acceptor <=> Heme A + 2 Reduced acceptor (R07412, EC 1.17.99.9). Catalysed by heme a synthase: DM57_1845.
* GTP => 7,8-Dihydroneopterin 3'-triphosphate. GTP + H2O <=> 7,8-Dihydroneopterin 3'-triphosphate + Formate (R00424, EC 3.5.4.16). Catalysed by GTP cyclohydrolase IA: DM57_05225, DM57_11245, DM57_11960; GTP cyclohydrolase IB: DM57_13815.
* 7,8-Dihydroneopterin 3'-triphosphate => 6-Pyruvoyltetrahydropterin. 7,8-Dihydroneopterin 3'-triphosphate <=> 6-Pyruvoyltetrahydropterin + Triphosphate (R04286, EC 4.2.3.12). Catalysed by 6-pyruvoyltetrahydropterin/6-carboxytetrahydropterin synthase: DM57_2055.
* 4-Methyl-5-(2-phosphooxyethyl)thiazole + 4-Amino-5-hydroxymethyl-2-methylpyrimidine diphosphate => Thiamin monophosphate. 4-Amino-5-hydroxymethyl-2-methylpyrimidine diphosphate + 4-Methyl-5-(2-phosphooxyethyl)thiazole <=> Diphosphate + Thiamin monophosphate (R03223, EC 2.5.1.3). Catalysed by thiamine-phosphate pyrophosphorylase: DM57_15490.
* Menaquinone => Menaquinol. Menaquinone + H+ + NADH <=> Menaquinol + NAD+ (R02964, EC 1.6.5.2). Catalysed by NAD(P)H dehydrogenase (quinone): DM57_06570; NAD(P)H dehydrogenase (quinone): DM57_1359, DM57_2997.
* NAD+ => NADP+. ATP + NAD+ <=> ADP + NADP+ (R00104, EC 2.7.1.23). Catalysed by NAD+ kinase: ppnK (DM57_1109).
* Dihydrofolate <=> Folate. Dihydrofolate + NAD+ <=> Folate + NADH + H+ (R02235, EC 1.5.1.3). Catalysed by dihydrofolate reductase: DM57_2413.
* Folate => Tetrahydrofolate. Tetrahydrofolate + 2 NAD+ <=> Folate + 2 NADH + 2 H+ (R00937, EC 1.5.1.3). Catalysed by dihydrofolate reductase: DM57_2413.
* Tetrahydrofolate <=> THF-L-glutamate. ATP + Tetrahydrofolate + L-Glutamate <=> ADP + Orthophosphate + THF-L-glutamate (R00942, EC 6.3.2.17). Catalysed by dihydrofolate synthase / folylpolyglutamate synthase: DM57_07400.
* Folate => Tetrahydrofolate. Tetrahydrofolate + 2 NADP+ <=> Folate + 2 NADPH + 2 H+ (R00940, EC 1.5.1.3). Catalysed by dihydrofolate reductase: DM57_2413.
* Dihydrofolate <=> Folate. Dihydrofolate + NADP+ <=> Folate + NADPH + H+ (R02236, EC 1.5.1.3). Catalysed by dihydrofolate reductase: DM57_2413.
* 4-Amino-5-hydroxymethyl-2-methylpyrimidine => 4-Amino-2-methyl-5-(phosphooxymethyl)pyrimidine. ATP + 4-Amino-5-hydroxymethyl-2-methylpyrimidine <=> ADP + 4-Amino-2-methyl-5-(phosphooxymethyl)pyrimidine (R03471, EC 2.7.1.49). Catalysed by hydroxymethylpyrimidine/phosphomethylpyrimidine kinase: DM57_403, DM57_800.
* Enzyme N6-(dihydrolipoyl)lysine <=> Enzyme N6-(lipoyl)lysine. Enzyme N6-(dihydrolipoyl)lysine + NAD+ <=> Enzyme N6-(lipoyl)lysine + NADH + H+ (R07618, EC 1.8.1.4). Catalysed by dihydrolipoyl dehydrogenase: DM57_06050, DM57_161, DM57_533.
* Pyridoxal <=> Pyridoxal phosphate. ATP + Pyridoxal <=> ADP + Pyridoxal phosphate (R00174, EC 2.7.1.35). Catalysed by pyridoxine kinase: DM57_2599.
* L-Methionine => S-Adenosyl-L-methionine. Orthophosphate + Diphosphate + S-Adenosyl-L-methionine <=> ATP + L-Methionine + H2O (R00177, EC 2.5.1.6). Catalysed by S-adenosylmethionine synthetase: DM57_1917.
* Nicotinamide => Nicotinate. Nicotinamide + H2O <=> Nicotinate + Ammonia (R01268, EC 3.5.1.19). Catalysed by nicotinamidase/pyrazinamidase: DM57_272.
* Nicotinate => Nicotinate D-ribonucleotide. Nicotinate D-ribonucleotide + Diphosphate + ADP + Orthophosphate <=> Nicotinate + 5-Phospho-alpha-D-ribose 1-diphosphate + ATP + H2O + H+ (R01724, EC 6.3.4.21). Catalysed by nicotinate phosphoribosyltransferase: DM57_2529.
* Cob(I)alamin => Cobamide coenzyme. ATP + Cob(I)alamin <=> Triphosphate + Cobamide coenzyme (R01492, EC 2.5.1.17). Catalysed by cob(I)alamin adenosyltransferase: DM57_1192; cob(I)alamin adenosyltransferase: DM57_49.
* Biopterin => Tetrahydrobiopterin. Tetrahydrobiopterin + 2 NADP+ <=> Biopterin + 2 NADPH + 2 H+ (R01812, EC 1.5.1.33). Catalysed by pteridine reductase: DM57_05220.
* Pyridoxine <=> Pyridoxine phosphate. ATP + Pyridoxine <=> ADP + Pyridoxine phosphate (R01909, EC 2.7.1.35). Catalysed by pyridoxine kinase: DM57_2599.
* 3-(4-Hydroxyphenyl)pyruvate => Homogentisate. 3-(4-Hydroxyphenyl)pyruvate + Oxygen <=> Homogentisate + CO2 (R02521, EC 1.13.11.27). Catalysed by 4-hydroxyphenylpyruvate dioxygenase: DM57_1353.
* L-Cysteine => [Enzyme]-S-sulfanylcysteine. [Enzyme]-cysteine + L-Cysteine <=> [Enzyme]-S-sulfanylcysteine + L-Alanine (R07460, EC 2.8.1.7). Catalysed by cysteine desulfurase: DM57_13605, DM57_519.
* Reduced FMN => Dimethylbenzimidazole. Reduced FMN + Oxygen <=> Dimethylbenzimidazole + D-Erythrose 4-phosphate + H2O (R09083, EC 1.13.11.79). Catalysed by 5,6-dimethylbenzimidazole synthase: DM57_840.
* Biopterin => 7,8-Dihydrobiopterin. 7,8-Dihydrobiopterin + NADP+ <=> Biopterin + NADPH + H+ (R12644, EC 1.5.1.33). Catalysed by pteridine reductase: DM57_05220.
* 7,8-Dihydrobiopterin => Tetrahydrobiopterin. Tetrahydrobiopterin + NADP+ <=> 7,8-Dihydrobiopterin + NADPH + H+ (R11765, EC 1.5.1.3, 1.5.1.33). Catalysed by dihydrofolate reductase: DM57_2413; pteridine reductase: DM57_05220.
* THF-polyglutamate <=> THF-polyglutamate. ATP + THF-polyglutamate(n) + L-Glutamate <=> ADP + Orthophosphate + THF-polyglutamate(n+1) (R04241, EC 6.3.2.17). Catalysed by dihydrofolate synthase / folylpolyglutamate synthase: DM57_07400.

Other genes on the map
* DM57_2637: sterol-binding protein [K24843]

The pathway described above: Biosynthesis of cofactors - Burkholderia mallei 2000031063
KEGG pathway bmai01240

Modules complete in this genome
* Tetrahydrofolate biosynthesis, GTP => THF (M00126)
* Adenine ribonucleotide biosynthesis, IMP => ADP,ATP (M00049)
* Pyrimidine ribonucleotide biosynthesis, UMP => UDP/UTP,CDP/CTP (M00052)
* NAD biosynthesis, aspartate => quinolinate => NAD (M00115)
* Ubiquinone biosynthesis, prokaryotes, chorismate (+ polyprenyl-PP) => ubiquinol (M00117)
* Glutathione biosynthesis, glutamate => glutathione (M00118)
* Pantothenate biosynthesis, valine/L-aspartate => pantothenate (M00119)
* Coenzyme A biosynthesis, pantothenate => CoA (M00120)
* Heme biosynthesis, plants and bacteria, glutamate => heme (M00121)
* Cobalamin biosynthesis, cobyrinate a,c-diamide => cobalamin (M00122)
* Biotin biosynthesis, pimeloyl-ACP/CoA => biotin (M00123)
* Lipoic acid biosynthesis, plants and bacteria, octanoyl-ACP => dihydrolipoyl-E2/H (M00881)
* Molybdenum cofactor biosynthesis, GTP => molybdenum cofactor (M00880)
* Ubiquinone biosynthesis, O2-independent, prokaryotes, chorismate (+ polyprenyl-PP) => ubiquinol (M00989)
